Model Exported from COBRA Toolbox (emilpaulitz/PCM): THF biosynthesis
Organism: an organism or community that the file does not name
6 reactions and 6 genes.

1. Tr_THF
   5,6,7,8-Tetrahydrofolate [cytosol] + THF biosynthesis ex-/import constraint [chloroplast] <=> 5,6,7,8-Tetrahydrofolate [chloroplast]
   Note: 10.1111/j.1399-3054.2006.00587.x

2. Folylpolyglutamate synthase, second glutamate, EC 6.3.2.17
   Adenosine 5-triphosphate + Glutamate + 2 H+, proton + 5,6,7,8-Tetrahydrofolate <=> Adenosine 5-diphosphate + Orthophosphate + THF-L-glutamate; Tetrahydropteroyldiglutamate;  (chloroplast)
   Genes: ATSah_0_5G14710

3. Folylpolyglutamate synthase, third glutamate, EC 6.3.2.17
   Adenosine 5-triphosphate + Glutamate + THF-L-glutamate; Tetrahydropteroyldiglutamate; <=> Adenosine 5-diphosphate + Orthophosphate + Tetrahydropteroyltri-L-glutamate  (chloroplast)
   Genes: ATSah_0_5G14710

4. chorismate:L-glutamine aminotransferase; 2.6.1.85
   Glutamine + H+, proton + Chorismate => Glutamate + 4-Amino-4-deoxychorismate  (chloroplast)
   Genes: ATSah_0_2G29400

5. 4-amino-4-deoxychorismate pyruvate-lyase; 4.1.3.38
   4-Amino-4-deoxychorismate => Pyruvate + H+, proton + 4-Aminobenzoate; p-ABA  (chloroplast)
   Genes: (ATSah_0_2G30050 and ATSah_0_5G14450 and ATSah_0_5G56110) or (ATSah_0_2G30050 and ATSah_0_5G56110 and At3g55870)

6. p-ABA transporter, precursor for THF production
   4-Aminobenzoate; p-ABA [chloroplast] => 4-Aminobenzoate; p-ABA [cytosol] + THF biosynthesis ex-/import constraint [chloroplast]
   Note: 10.1111/j.1399-3054.2006.00587.x

Genes: ATSah_0_2G29400, ATSah_0_2G30050, ATSah_0_5G14450, ATSah_0_5G56110, At3g55870, ATSah_0_5G14710